One subsystem of Saccharomyces cerevisiae-M-839.6428285154486 (SandraCastilloPriego/CarveFungi), a genome-scale metabolic model of Saccharomyces cerevisiae: 6 reactions and 6 genes.
The model file names no subsystems; reactions are grouped by the subsystem or pathway that their identifiers have in BiGG, VMH, KEGG or MetaCyc, so a group may be only a fragment of its pathway.

- Chitin monomer + H2O -> N-acetyl-D-glucosamine in the lipid particle. chitinase (3.2.1.14), no gene assigned.
- ATP(4-) + beta-D-fructofuranose 6-phosphate(2-) -> ADP(3-) + beta-D-fructofuranose 2,6-bisphosphate(4-) + H+ in the cytosol. ATP:D-fructose-6-phosphate 2-phosphotransferase (2.7.1.105), encoded by NP_012159.1.
- beta-D-fructofuranose 2,6-bisphosphate(4-) + H2O -> beta-D-fructofuranose 6-phosphate(2-) + phosphate in the cytosol. D-Fructose-2.6-bisphosphate 2-phosphohydrolase (3.1.3.46) (EC 3.1.3.54), encoded by NP_012380.1 or NP_013449.1.
- beta-D-fructofuranose 6-phosphate(2-) <-> alpha-D-mannose 6-phosphate(2-) in the cytosol. D-mannose-6-phosphate aldose-ketose-isomerase (5.3.1.8), encoded by NP_010918.1.
- alpha-D-mannose 6-phosphate(2-) <-> alpha-D-mannose 1-phosphate(2-) in the cytosol. D-mannose 6-phosphate 1.6-phosphomutase (5.4.2.8), encoded by NP_116609.1.
- GTP(4-) + H+ + alpha-D-mannose 1-phosphate(2-) -> GDP-alpha-D-mannose(2-) + diphosphate(3-) in the cytosol. GTP:D-mannose-1-phosphate guanylyltransferase (2.7.7.13), encoded by NP_010228.1.

Subsystem: Fructose and mannose metabolism